One subsystem of AGORA2 Staphylococcus aureus subsp aureus ECT R 2, a genome-scale metabolic model of Staphylococcus aureus subsp aureus ECT R 2, version 2.01: 6 reactions and 5 genes.

reaction | equation | compartment | EC | gene rule | PMID
Dimethylallyltranstransferase | Dimethylallyl diphosphate + Isopentenyl diphosphate → Geranyl diphosphate + Diphosphate | cytosol | 2.5.1.1 | ECTR2_RS07300 and unknown genes | -
Geranyltranstransferase | Geranyl diphosphate + Isopentenyl diphosphate → Farnesyl diphosphate + Diphosphate | cytosol | 2.5.1.10 | unknown gene and ECTR2_RS07300 and unknown genes | -
farnesyl-diphosphate:farnesyl-diphosphate farnesyltransferase (4,4-diapophytoene forming) | 2 Farnesyl diphosphate → Dehydrosqualene + 2 Diphosphate | cytosol | - | ECTR2_RS12900 | -
Farnesyltranstransferase | Farnesyl diphosphate + Isopentenyl diphosphate → 2-trans,6-trans,10-trans-geranylgeranyl diphosphate(3-) + Diphosphate | cytosol | 2.5.1.29 | ECTR2_RS07020 or ECTR2_RS07030 | -
Farnesyltranstransferase (Trans, Trans, Cis-Geranylgeranyl Diphosphate-Generating) | Farnesyl diphosphate + Isopentenyl diphosphate → Diphosphate + trans,trans,cis-Geranylgeranyl diphosphate | cytosol | 2.5.1.- | ECTR2_RS05910 | -
(R)-Mevalonate:NADP+ Oxidoreductase (Coa Acylating) | CoA + (R)-mevalonate + 2 NADP+ ⇌ 2 H+ + Hydroxymethylglutaryl-CoA + 2 NADPH | cytosol | 1.1.1.34 | - | -

Genes: ECTR2_RS07300, ECTR2_RS12900, ECTR2_RS07020, ECTR2_RS07030, ECTR2_RS05910

Subsystem: Cholesterol metabolism